Path2Models BMID000000140874: Taurine and hypotaurine metabolism
Organism: Streptococcus pyogenes serotype M49 (strain NZ131)
3 reactions and 6 genes.
The model assigns no subsystems; reactions are grouped by the KEGG pathway of their KEGG reaction, so a group may be only a fragment of its pathway. Arrows are two-way because the pipeline did not curate directions.

1. acetyl-CoA:phosphate acetyltransferase (MNXR4502_i), EC 2.3.1.8
   CoA + acetyl phosphate(2-) <-> acetyl-CoA(4-) + phosphate  (intracellular)
   Genes: Spy49_0880 or MetaCyc_GC4Q_1069_MONOMER

2. ATP:acetate phosphotransferase (MNXR390_i), EC 2.7.2.1, 2.7.2.15
   acetyl phosphate(2-) + ADP <-> acetate + ATP  (intracellular)
   Genes: Spy49_0098 or MetaCyc_GC4Q_319_MONOMER or MetaCyc_GC4Q_1392_MONOMER

3. L-Alanine:NAD+ oxidoreductase (deaminating) (MNXR621_i), EC 1.4.1.1
   H2O + L-alanine zwitterion + NAD(+) <-> H(+) + NADH(2-) + NH4(+) + pyruvate  (intracellular)
   Genes: Spy49_1388c